AGORA2 Acinetobacter baumannii AB 909 02 7: Vitamin B6 metabolism
Organism: Acinetobacter baumannii AB 909 02 7
10 reactions and 8 genes.

- D-Erythrose 4-phosphate + H2O + NAD+ <=> 4-Phospho-D-erythronate + 2 H+ + NADH in the cytosol. Erythrose 4-phosphate dehydrogenase (EC 1.2.1.72), encoded by 1221270.3.274.peg.
- 4-Phospho-D-erythronate + NAD+ <=> H+ + NADH + 2-Oxo-3-hydroxy-4-phosphobutanoate in the cytosol. Erythronate 4-phosphate (4per) dehydrogenase (EC 1.1.1.290), encoded by 1221270.3.1923_3.peg.
- L-glutamate + 2-Oxo-3-hydroxy-4-phosphobutanoate <=> 2-Oxoglutarate + O-Phospho-4-hydroxy-L-threonine in the cytosol. O-Phospho-4-hydroxy-L-threonine:2-oxoglutarate aminotransferase (EC 2.6.1.52), encoded by 1221270.3.1948.peg.
- H2O + O-Phospho-4-hydroxy-L-threonine => 4-Hydroxy-L-threonine + phosphate in the cytosol. 4-Hydroxy-L-threonine synthase (EC 4.2.3.1), encoded by B766_RS0107595.
- NAD+ + O-Phospho-4-hydroxy-L-threonine <=> 2-Amino-3-oxo-4-phosphonooxybutyrate + H+ + NADH in the cytosol. NAD-dependent threonine 4-phosphate dehydrogenase (EC 1.1.1.262), encoded by 1221270.3.2173_6.peg.
- 3-Amino-2-oxopropyl phosphate + 1-deoxy-D-xylulose 5-phosphate => 2 H2O + H+ + Pyridoxine 5-phosphate + phosphate in the cytosol. pyridoxine 5-phosphate synthase (EC 2.6.99.2), encoded by 1221270.3.2016.peg.
- O2 + Pyridoxine 5-phosphate => Hydrogen peroxide + Pyridoxal 5-phosphate in the cytosol. Pyridoxine 5-Phosphate Oxidase (EC 1.4.3.5), encoded by 1221270.3.168.peg.
- NAD+ + Pyridoxine 5-phosphate => H+ + NADH + Pyridoxal 5-phosphate in the cytosol. pyridoxine 5-phosphate oxidase (anaerboic (EC 1.4.3.5), no gene assigned.
- Glyceraldehyde 3-phosphate + L-glutamine + D-ribulose 5-phosphate(2-) => L-glutamate + 3 H2O + H+ + phosphate + Pyridoxal 5-phosphate in the cytosol. Pyridoxine biosynthesis glutamine amidotransferase (EC 2.4.2.-), no gene assigned.
- H2O + O2 + Pyridoxamine 5-phosphate => Hydrogen peroxide + Ammonium + Pyridoxal 5-phosphate in the cytosol. Pyridoxamine 5-Phosphate Oxidase (EC 1.4.3.5), encoded by B766_RS0100875.